One subsystem of AGORA2 Lactobacillus reuteri lpuph, a genome-scale metabolic model of Lactobacillus reuteri lpuph, version 2.01: 3 reactions and 10 genes.
Reactions are grouped by the subsystem they have in other AGORA2 strains.

reaction | equation | compartment | EC | gene rule | PMID
CDP-3,6-dideoxy-D-glucose 2-epimerase | CDP-3,6-dideoxy-D-glucose ⇌ CDP-3,6-dideoxy-D-mannose | cytoplasm | - | WP_019253039.1 or ECQ_RS0105920 or ECQ_RS0101920 or WP_019253637.1 | -
ATP:D-ribose-5-phosphate 1-phosphotransferase | ATP + alpha-D-Ribose 5-phosphate ⇌ ADP + H+ + D-Ribose 1,5-bisphosphate | cytoplasm | - | WP_003667548.1 or ECQ_RS0108100 or ECQ_RS0105030 or WP_019253492.1 | -
DTDPglucose 4, 6-Dehydratase | dTDP-glucose(2-) → dTDP-4-dehydro-6-deoxy-alpha-D-glucose(2-) + H2O | cytoplasm | 4.2.1.46 | ECQ_RS0107290 or WP_019253838.1 | -

Subsystem: Nucleotide sugar metabolism